1382926.3 (emmamglass/PATHGENN): Propanoate metabolism
Organism: Helicobacter pylori oki828
7 reactions and 8 genes.
The model file names no subsystems; reactions are grouped by the subsystem or pathway that their identifiers have in BiGG, VMH, KEGG or MetaCyc, so a group may be only a fragment of its pathway.
The model names genes by KEGG entries, such as lok:Loa_02491. These are probably homologs, not this organism's own genes.

1. ATP:propanoate adenyltransferase, EC 6.2.1.1, 6.2.1.17
   Propionate + ATP → Propionyladenylate + PPi  (cytosol)
   Genes: lok:Loa_02491

2. Propionyladenylate:Coa Propionyltransferase, EC 6.2.1.1, 6.2.1.17
   CoA + Propionyladenylate ⇌ AMP + H+ + Propionyl-CoA  (cytosol)
   Genes: lok:Loa_02491

3. 2-oxobutanoate:ferredoxin 2-oxidoreductase (CoA-propanoylating), EC 1.2.7.1, 1.2.7.2
   2-Oxobutyrate + CoA + 2 Oxidizedferredoxin ⇌ CO2 + H+ + Propionyl-CoA + 2 Reducedferredoxin  (cytosol)
   Genes: heg:HPGAM_05710 or hpye:HPOKI154_05525 or hpye:HPOKI154_05530 or hhp:HPSH112_05500

4. PTAALT-RXN, EC 2.3.1.-, 2.3.1.222, 2.3.1.8
   Phosphate + Propionyl-CoA ⇌ CoA + Propionyl phosphate  (cytosol)
   Genes: hpyd:HPOKI128_04340

5. ATP:propanoate phosphotransferase, EC 2.7.2.1, 2.7.2.15
   ATP + Propionate ⇌ Propionyl phosphate + ADP  (cytosol)
   Genes: hpyd:HPOKI128_04335

6. 2-Methylisocitrate Dehydratase, EC 4.2.1.99
   cis-2-Methylaconitate + H2O ⇌ Methylisocitrate  (cytosol)
   Genes: hpye:HPOKI154_03965

7. Acetoacetyl-CoA:acetate CoA-transferase, EC 2.8.3.-, 2.8.3.8
   Acetate + Acetoacetyl-CoA → Acetyl-CoA + Acetoacetate  (cytosol)